Cardiolipin Biosynthesis CL(18:1(11Z)/20:5(5Z,8Z,11Z,14Z,17Z)/20:5(5Z,8Z,11Z,14Z,17Z)/20:5(5Z,8Z,11Z,14Z,17Z)) (SMP0085251, PW086269)

Organism: Caenorhabditis elegans
Category: Metabolic

Steps:
1. NADH + Dihydroxyacetone phosphate + Hydrogen Ion => NAD + Glycerol 3-phosphate; enzyme: Glycerol-3-phosphate dehydrogenase [NAD(+)], cytoplasmic (gpdh-2)
2. Glycerol 3-phosphate + cis-Vaccenoyl-CoA => Coenzyme A + LPA(18:1(11Z)/0:0); enzyme: Probable glycerol-3-phosphate acyltransferase, mitochondrial (acl-6)
3. Eicosapentaenoyl-CoA + LPA(18:1(11Z)/0:0) => Coenzyme A + PA(18:1(11Z)/20:5(5Z,8Z,11Z,14Z,17Z)); enzyme: Putative 1-acyl-sn-glycerol-3-phosphate acyltransferase acl-1 (acl-1)
4. Transport: PA(18:1(11Z)/20:5(5Z,8Z,11Z,14Z,17Z)) [Mitochondrial Outer Membrane] => PA(18:1(11Z)/20:5(5Z,8Z,11Z,14Z,17Z)) [Mitochondrial Inner Membrane]
5. Cytidine triphosphate + PA(18:1(11Z)/20:5(5Z,8Z,11Z,14Z,17Z)) => CDP-DG(18:1(11Z)/20:5(5Z,8Z,11Z,14Z,17Z)) + Pyrophosphate; enzyme: Phosphatidate cytidylyltransferase (cdgs-1); EC 2.7.7.41
6. CDP-DG(18:1(11Z)/20:5(5Z,8Z,11Z,14Z,17Z)) + Glycerol 3-phosphate => Cytidine monophosphate + PGP(18:1(11Z)/20:5(5Z,8Z,11Z,14Z,17Z)); enzyme: CDP-diacylglycerol--glycerol-3-phosphate 3-phosphatidyltransferase (pgs-1); EC 2.7.8.5
7. Water + PGP(18:1(11Z)/20:5(5Z,8Z,11Z,14Z,17Z)) => PG(18:1(11Z)/20:5(5Z,8Z,11Z,14Z,17Z)) + Phosphate; enzyme: Uncharacterized protein (F13D11.3)
8. PG(18:1(11Z)/20:5(5Z,8Z,11Z,14Z,17Z)) + CDP-DG(20:5(5Z,8Z,11Z,14Z,17Z)/20:5(5Z,8Z,11Z,14Z,17Z)) => Cytidine monophosphate + CL(18:1(11Z)/20:5(5Z,8Z,11Z,14Z,17Z)/20:5(5Z,8Z,11Z,14Z,17Z)/20:5(5Z,8Z,11Z,14Z,17Z)); enzyme: Probable cardiolipin synthase (CMP-forming) (crls-1)

Linked pathways:
Glycolysis via Dihydroxyacetone phosphate

Proteins:
Probable glycerol-3-phosphate dehydrogenase 2 (gpdh-2, P34517); Probable cardiolipin synthase (CMP-forming) (crls-1, O01916); Uncharacterized protein (F13D11.3, Q19388); CDP-diacylglycerol--glycerol-3-phosphate 3-phosphatidyltransferase (pgs-1, Q9BL79); Phosphatidate cytidylyltransferase (cdgs-1, P53439); Putative 1-acyl-sn-glycerol-3-phosphate acyltransferase acl-1 (acl-1, Q93841); Probable glycerol-3-phosphate acyltransferase, mitochondrial (acl-6, Q22949)

Metabolites:
CDP-DG(18:1(11Z)/20:5(5Z,8Z,11Z,14Z,17Z)); CDP-DG(20:5(5Z,8Z,11Z,14Z,17Z)/20:5(5Z,8Z,11Z,14Z,17Z)); CL(18:1(11Z)/20:5(5Z,8Z,11Z,14Z,17Z)/20:5(5Z,8Z,11Z,14Z,17Z)/20:5(5Z,8Z,11Z,14Z,17Z)); Coenzyme A; Cytidine monophosphate; Cytidine triphosphate; Dihydroxyacetone phosphate; Eicosapentaenoyl-CoA; Glycerol 3-phosphate; Hydrogen Ion; LPA(18:1(11Z)/0:0); NAD; NADH; PA(18:1(11Z)/20:5(5Z,8Z,11Z,14Z,17Z)); PG(18:1(11Z)/20:5(5Z,8Z,11Z,14Z,17Z)); PGP(18:1(11Z)/20:5(5Z,8Z,11Z,14Z,17Z)); Phosphate; Pyrophosphate; Water; cis-Vaccenoyl-CoA

Description:
Cardiolipin (CL) is an important component of the inner mitochondrial membrane where it constitutes about 20% of the total lipid composition. It is essential for the optimal function of numerous enzymes that are involved in mitochondrial energy metabolism (Wikipedia). Cardiolipin biosynthesis occurs mainly in the mitochondria, but there also exists an alternative synthesis route for CDP-diacylglycerol that takes place in the endoplasmic reticulum. This second route may supplement this pathway. All membrane-localized enzymes are coloured dark green in the image. First, dihydroxyacetone phosphate (or glycerone phosphate) from glycolysis is used by the cytosolic enzyme glycerol-3-phosphate dehydrogenase [NAD(+)] to synthesize sn-glycerol 3-phosphate. Second, the mitochondrial outer membrane enzyme glycerol-3-phosphate acyltransferase esterifies an acyl-group to the sn-1 position of sn-glycerol 3-phosphate to form 1-acyl-sn-glycerol 3-phosphate (lysophosphatidic acid or LPA). Third, the enzyme 1-acyl-sn-glycerol-3-phosphate acyltransferase converts LPA into phosphatidic acid (PA or 1,2-diacyl-sn-glycerol 3-phosphate) by esterifying an acyl-group to the sn-2 position of the glycerol backbone. PA is then transferred to the inner mitochondrial membrane to continue cardiolipin synthesis. Fourth, magnesium-dependent phosphatidate cytidylyltransferase catalyzes the conversion of PA into CDP-diacylglycerol. Fifth, CDP-diacylglycerol--glycerol-3-phosphate 3-phosphatidyltransferase synthesizes phosphatidylglycerophosphate (PGP). Sixth, phosphatidylglycerophosphatase and protein-tyrosine phosphatase dephosphorylates PGP to form phosphatidylglycerol (PG). Last, cardiolipin synthase catalyzes the synthesis of cardiolipin by transferring a phosphatidyl group from a second CDP-diacylglycerol to PG.